A KEGG organism pathway
Organism: Helicobacter pylori BM012A (Prokaryotes > Bacteria > Campylobacterota > Helicobacter)
The steps and any description are KEGG's general ones. This genome's genes are matched to them by orthology.

Reaction sequence 1
(1) D-Fructose 6-phosphate + D-Glyceraldehyde 3-phosphate <=> D-Erythrose 4-phosphate + D-Xylulose 5-phosphate (R01067, EC 2.2.1.1). Catalysed by transketolase: U063_1292.
(2) D-Erythrose 4-phosphate + D-Fructose 6-phosphate <=> Sedoheptulose 7-phosphate + D-Glyceraldehyde 3-phosphate. Sedoheptulose 7-phosphate + D-Glyceraldehyde 3-phosphate <=> D-Erythrose 4-phosphate + D-Fructose 6-phosphate (R08575, EC 2.2.1.2). Catalysed by transaldolase: U063_1517.
(3) Sedoheptulose 7-phosphate + D-Glyceraldehyde 3-phosphate <=> D-Ribose 5-phosphate + D-Xylulose 5-phosphate (R01641, EC 2.2.1.1). Catalysed by transketolase: U063_1292.
(4) D-Xylulose 5-phosphate <=> D-Ribulose 5-phosphate. D-Ribulose 5-phosphate <=> D-Xylulose 5-phosphate (R01529, EC 5.1.3.1). Catalysed by ribulose-phosphate 3-epimerase: U063_1570.
(5) D-Ribulose 5-phosphate <=> D-Ribose 5-phosphate. D-Ribose 5-phosphate <=> D-Ribulose 5-phosphate (R01056, EC 5.3.1.6). Catalysed by ribose 5-phosphate isomerase B: U063_0879.

Reaction sequence 2
(1) beta-D-Glucose 6-phosphate <=> D-Glucono-1,5-lactone 6-phosphate. beta-D-Glucose 6-phosphate + NADP+ <=> D-Glucono-1,5-lactone 6-phosphate + NADPH + H+ (R02736, EC 1.1.1.363, 1.1.1.49). Catalysed by glucose-6-phosphate 1-dehydrogenase: U063_1417.
(2) D-Glucono-1,5-lactone 6-phosphate <=> 6-Phospho-D-gluconate. D-Glucono-1,5-lactone 6-phosphate + H2O <=> 6-Phospho-D-gluconate (R02035, EC 3.1.1.31). Catalysed by 6-phosphogluconolactonase: U063_1418.
(3) 6-Phospho-D-gluconate <=> 2-Dehydro-3-deoxy-6-phospho-D-gluconate. 6-Phospho-D-gluconate <=> 2-Dehydro-3-deoxy-6-phospho-D-gluconate + H2O (R02036, EC 4.2.1.12). Catalysed by phosphogluconate dehydratase: U063_1416.
(4) 2-Dehydro-3-deoxy-6-phospho-D-gluconate <=> D-Glyceraldehyde 3-phosphate + Pyruvate (R05605, EC 4.1.2.14). Catalysed by 2-dehydro-3-deoxyphosphogluconate aldolase / (4S)-4-hydroxy-2-oxoglutarate aldolase: U063_1415.

Reaction sequence 3
(1) Acetyl-CoA <=> Acetyl phosphate. Acetyl-CoA + Orthophosphate <=> CoA + Acetyl phosphate (R00230, EC 2.3.1.8). Catalysed by phosphate acetyltransferase: U063_0771; phosphate acetyltransferase: U063_0770.
(2) Acetyl phosphate <=> Acetate. ATP + Acetate <=> ADP + Acetyl phosphate (R00315, EC 2.7.2.1). Catalysed by acetate kinase: U063_0773.

Reaction sequence 4 (genes listed for only part of it)
(1) CO2 + D-Ribulose 1,5-bisphosphate <=> 3-Phospho-D-glycerate. Reaction R00024. No gene is listed for this step.
(2) 3-Phospho-D-glycerate <=> 3-Phospho-D-glyceroyl phosphate. ATP + 3-Phospho-D-glycerate <=> ADP + 3-Phospho-D-glyceroyl phosphate (R01512, EC 2.7.2.3). Catalysed by phosphoglycerate kinase: U063_0263.
(3) 3-Phospho-D-glyceroyl phosphate <=> D-Glyceraldehyde 3-phosphate. D-Glyceraldehyde 3-phosphate + Orthophosphate + NAD+ <=> 3-Phospho-D-glyceroyl phosphate + NADH + H+ (R01061, EC 1.2.1.12). Catalysed by glyceraldehyde 3-phosphate dehydrogenase (phosphorylating): U063_0262, U063_0755.
(4) D-Glyceraldehyde 3-phosphate <=> Glycerone phosphate (R01015, EC 5.3.1.1). Catalysed by triosephosphate isomerase (TIM): U063_0534.
(5) D-Glyceraldehyde 3-phosphate + Glycerone phosphate <=> D-Fructose 1,6-bisphosphate. D-Fructose 1,6-bisphosphate <=> Glycerone phosphate + D-Glyceraldehyde 3-phosphate (R01068, EC 4.1.2.13). Catalysed by fructose-bisphosphate aldolase, class II: U063_0514.
(6) D-Fructose 1,6-bisphosphate <=> D-Fructose 6-phosphate. D-Fructose 1,6-bisphosphate + H2O <=> D-Fructose 6-phosphate + Orthophosphate (R00762, EC 3.1.3.11). Catalysed by fructose-1,6-bisphosphatase I: U063_1571.
(7) D-Fructose 6-phosphate + D-Glyceraldehyde 3-phosphate <=> D-Erythrose 4-phosphate + D-Xylulose 5-phosphate. Reaction R01067 (U063_1292), as in step 1 of reaction sequence 1.
(8) D-Erythrose 4-phosphate + Glycerone phosphate <=> Sedoheptulose 1,7-bisphosphate. Sedoheptulose 1,7-bisphosphate <=> Glycerone phosphate + D-Erythrose 4-phosphate (R01829, EC 4.1.2.13). Catalysed by fructose-bisphosphate aldolase, class II: U063_0514.
(9) From the product of step 7: D-Erythrose 4-phosphate + D-Fructose 6-phosphate <=> Sedoheptulose 7-phosphate + D-Glyceraldehyde 3-phosphate. Reaction R08575 (U063_1517), as in step 2 of reaction sequence 1.
(10) From the product of step 8: Sedoheptulose 1,7-bisphosphate <=> Sedoheptulose 7-phosphate. Reaction R01845. No gene is listed for this step.
(11) Sedoheptulose 7-phosphate + D-Glyceraldehyde 3-phosphate <=> D-Ribose 5-phosphate + D-Xylulose 5-phosphate. Reaction R01641 (U063_1292), as in step 3 of reaction sequence 1.
(12) D-Ribose 5-phosphate <=> D-Ribulose 5-phosphate. Reaction R01056 (U063_0879), as in step 5 of reaction sequence 1.
(13) From the product of step 11: D-Xylulose 5-phosphate <=> D-Ribulose 5-phosphate. Reaction R01529 (U063_1570), as in step 4 of reaction sequence 1.
(14) D-Ribulose 5-phosphate <=> D-Ribulose 1,5-bisphosphate. Reaction R01523. No gene is listed for this step.

Reaction sequence 5 (genes listed for only part of it)
(1) beta-D-Glucose 6-phosphate <=> D-Glucono-1,5-lactone 6-phosphate. Reaction R02736 (U063_1417), as in step 1 of reaction sequence 2. Alternatively: beta-D-Glucose 6-phosphate + NAD+ <=> D-Glucono-1,5-lactone 6-phosphate + NADH + H+ (R10907, EC 1.1.1.363). Catalysed by glucose-6-phosphate 1-dehydrogenase: U063_1417.
(2) D-Glucono-1,5-lactone 6-phosphate <=> 6-Phospho-D-gluconate. Reaction R02035 (U063_1418), as in step 2 of reaction sequence 2.
(3) 6-Phospho-D-gluconate <=> D-Ribulose 5-phosphate. Reaction R01528 or R10221. No gene is listed for this step.
(4) D-Ribulose 5-phosphate <=> D-Xylulose 5-phosphate. Reaction R01529 (U063_1570), as in step 4 of reaction sequence 1.
(5) From the product of step 3: D-Ribulose 5-phosphate <=> D-Ribose 5-phosphate. Reaction R01056 (U063_0879), as in step 5 of reaction sequence 1.
(6) D-Ribose 5-phosphate + D-Xylulose 5-phosphate <=> Sedoheptulose 7-phosphate + D-Glyceraldehyde 3-phosphate. Reaction R01641 (U063_1292), as in step 3 of reaction sequence 1.
(7) Sedoheptulose 7-phosphate + D-Glyceraldehyde 3-phosphate <=> D-Erythrose 4-phosphate + D-Fructose 6-phosphate. Reaction R08575 (U063_1517), as in step 2 of reaction sequence 1.
(8) D-Erythrose 4-phosphate + D-Xylulose 5-phosphate <=> D-Fructose 6-phosphate + D-Glyceraldehyde 3-phosphate. Reaction R01067 (U063_1292), as in step 1 of reaction sequence 1.
(9) D-Fructose 6-phosphate <=> alpha-D-Glucose 6-phosphate. alpha-D-Glucose 6-phosphate <=> D-Fructose 6-phosphate (R13199, EC 5.3.1.9). Catalysed by glucose-6-phosphate isomerase: U063_0185.
(10) alpha-D-Glucose 6-phosphate <=> beta-D-Glucose 6-phosphate (R02739, EC 5.3.1.9). Catalysed by glucose-6-phosphate isomerase: U063_0185.

Reaction sequence 6 (genes listed for only part of it)
(1) Acetyl-CoA <=> Pyruvate. 2 Reduced ferredoxin + Acetyl-CoA + CO2 + 2 H+ <=> 2 Oxidized ferredoxin + Pyruvate + CoA (R01196, EC 1.2.7.1, 1.2.7.11). Catalysed by pyruvate ferredoxin oxidoreductase alpha subunit: U063_1426; pyruvate ferredoxin oxidoreductase beta subunit: U063_1427; pyruvate ferredoxin oxidoreductase delta subunit: U063_1425; pyruvate ferredoxin oxidoreductase gamma subunit: U063_1424; 2-oxoglutarate/2-oxoacid ferredoxin oxidoreductase subunit alpha: U063_0895; 2-oxoglutarate/2-oxoacid ferredoxin oxidoreductase subunit beta: U063_0896. Alternatively: Pyruvate + CoA + Oxidized flavodoxin <=> Acetyl-CoA + CO2 + Reduced flavodoxin (R10866, EC 1.2.8.1). Catalysed by pyruvate synthase (flavodoxin) subunit A: U063_1426; pyruvate synthase (flavodoxin) subunit B: U063_1427; pyruvate synthase (flavodoxin) subunit C: U063_1424; pyruvate synthase (flavodoxin) subunit D: U063_1425.
(2) Pyruvate <=> Phosphoenolpyruvate. ATP + Pyruvate + H2O <=> AMP + Phosphoenolpyruvate + Orthophosphate (R00199, EC 2.7.9.2). Catalysed by pyruvate, water dikinase: U063_0463.
(3) Phosphoenolpyruvate <=> Oxaloacetate. Reaction R00345. No gene is listed for this step.
(4) Oxaloacetate <=> (S)-Malate. Reaction R00342. No gene is listed for this step.
(5) (S)-Malate <=> Fumarate. (S)-Malate <=> Fumarate + H2O (R01082, EC 4.2.1.2). Catalysed by fumarate hydratase, class II: U063_0283.
(6) Fumarate <=> Succinate. Quinone + Succinate <=> Hydroquinone + Fumarate (R02164, EC 1.3.5.1). Catalysed by succinate dehydrogenase flavoprotein subunit: U063_0532; succinate dehydrogenase iron-sulfur subunit: U063_0531; succinate dehydrogenase subunit C: U063_0533.
(7) Succinate <=> Succinyl-CoA. Reaction R00405. No gene is listed for this step.
(8) Succinyl-CoA <=> 2-Oxoglutarate. 2 Reduced ferredoxin + Succinyl-CoA + CO2 + 2 H+ <=> 2 Oxidized ferredoxin + 2-Oxoglutarate + CoA (R01197, EC 1.2.7.11, 1.2.7.3). Catalysed by 2-oxoglutarate/2-oxoacid ferredoxin oxidoreductase subunit alpha: U063_0895; 2-oxoglutarate/2-oxoacid ferredoxin oxidoreductase subunit beta: U063_0896; 2-oxoglutarate ferredoxin oxidoreductase subunit delta: U063_0894; 2-oxoglutarate ferredoxin oxidoreductase subunit gamma: U063_0897.
(9) 2-Oxoglutarate <=> Isocitrate. Isocitrate + NADP+ <=> 2-Oxoglutarate + CO2 + NADPH + H+ (R00267, EC 1.1.1.42). Catalysed by isocitrate dehydrogenase: U063_0028.
(10) Isocitrate <=> cis-Aconitate. Isocitrate <=> cis-Aconitate + H2O (R01900, EC 4.2.1.3). Catalysed by aconitate hydratase 2 / 2-methylisocitrate dehydratase: U063_1084.
(11) cis-Aconitate <=> Citrate. Citrate <=> cis-Aconitate + H2O (R01325, EC 4.2.1.3). Catalysed by aconitate hydratase 2 / 2-methylisocitrate dehydratase: U063_1084.
(12) Citrate <=> (3S)-Citryl-CoA. Reaction R01322. No gene is listed for this step.
(13) (3S)-Citryl-CoA <=> Oxaloacetate + Acetyl-CoA. Reaction R00354. No gene is listed for this step.

Further reactions
- Acetyl-CoA <=> Malonyl-CoA. ATP + Acetyl-CoA + HCO3- <=> ADP + Orthophosphate + Malonyl-CoA (R00742, EC 6.4.1.2). Catalysed by acetyl-CoA carboxylase, biotin carboxylase subunit: U063_1396; acetyl-CoA carboxylase carboxyl transferase subunit alpha: U063_0864; acetyl-CoA carboxylase carboxyl transferase subunit beta: U063_0722; acetyl-CoA carboxylase biotin carboxyl carrier protein: U063_1395.
- Acetoacetyl-CoA <=> Acetyl-CoA. 2 Acetyl-CoA <=> CoA + Acetoacetyl-CoA (R00238, EC 2.3.1.9). Catalysed by acetyl-CoA C-acetyltransferase: U063_0994.
- 2-Hydroxymuconate <=> gamma-Oxalocrotonate (R03966, EC 5.3.2.6). Catalysed by 4-oxalocrotonate tautomerase: U063_0752.
- 2-Hydroxy-5-methyl-cis,cis-muconate <=> 2-Oxo-5-methyl-cis-muconate (R05389, EC 5.3.2.6). Catalysed by 4-oxalocrotonate tautomerase: U063_0752.
- Oxaloacetate + Acetyl-CoA <=> Citrate. Citrate + CoA <=> Acetyl-CoA + H2O + Oxaloacetate (R00351, EC 2.3.3.1). Catalysed by citrate synthase: U063_0027.
- Isocitrate <=> Oxalosuccinate. Isocitrate + NADP+ <=> Oxalosuccinate + NADPH + H+ (R01899, EC 1.1.1.42). Catalysed by isocitrate dehydrogenase: U063_0028.
- Oxalosuccinate <=> 2-Oxoglutarate. Oxalosuccinate <=> 2-Oxoglutarate + CO2 (R00268, EC 1.1.1.42). Catalysed by isocitrate dehydrogenase: U063_0028.
- 2-Oxoglutarate <=> L-Glutamate. L-Glutamate + NADP+ + H2O <=> 2-Oxoglutarate + Ammonia + NADPH + H+ (R00248, EC 1.4.1.4). Catalysed by glutamate dehydrogenase (NADP+): U063_1386.
- Glycine <=> L-Serine. 5,10-Methylenetetrahydrofolate + Glycine + H2O <=> Tetrahydrofolate + L-Serine (R00945, EC 2.1.2.1). Catalysed by glycine hydroxymethyltransferase: U063_0525.
- 2-Phospho-D-glycerate <=> Phosphoenolpyruvate. 2-Phospho-D-glycerate <=> Phosphoenolpyruvate + H2O (R00658, EC 4.2.1.11). Catalysed by enolase 1/2/3: U063_0493.
- Acetate <=> Acetyl-CoA. ATP + Acetate + CoA <=> AMP + Diphosphate + Acetyl-CoA (R00235, EC 6.2.1.1). Catalysed by acetyl-CoA synthetase: U063_1249.
- 10-Formyltetrahydrofolate <=> 5,10-Methenyltetrahydrofolate. 5,10-Methenyltetrahydrofolate + H2O <=> 10-Formyltetrahydrofolate + H+ (R01655, EC 3.5.4.9). Catalysed by methylenetetrahydrofolate dehydrogenase (NADP+) / methenyltetrahydrofolate cyclohydrolase: U063_0882.
- 5,10-Methenyltetrahydrofolate <=> 5,10-Methylenetetrahydrofolate. 5,10-Methylenetetrahydrofolate + NADP+ <=> 5,10-Methenyltetrahydrofolate + NADPH (R01220, EC 1.5.1.5). Catalysed by methylenetetrahydrofolate dehydrogenase (NADP+) / methenyltetrahydrofolate cyclohydrolase: U063_0882.
- L-Aspartate <=> 4-Phospho-L-aspartate. ATP + L-Aspartate <=> ADP + 4-Phospho-L-aspartate (R00480, EC 2.7.2.4). Catalysed by aspartate kinase: U063_0118.
- 4-Phospho-L-aspartate <=> L-Aspartate 4-semialdehyde. L-Aspartate 4-semialdehyde + Orthophosphate + NADP+ <=> 4-Phospho-L-aspartate + NADPH + H+ (R02291, EC 1.2.1.11). Catalysed by aspartate-semialdehyde dehydrogenase: U063_0162.
- (Z)-But-2-ene-1,2,3-tricarboxylate <=> (2S,3R)-3-Hydroxybutane-1,2,3-tricarboxylate. (2S,3R)-3-Hydroxybutane-1,2,3-tricarboxylate <=> (Z)-But-2-ene-1,2,3-tricarboxylate + H2O (R04425, EC 4.2.1.99). Catalysed by aconitate hydratase 2 / 2-methylisocitrate dehydratase: U063_1084.
- (S)-Malate <=> Oxaloacetate. (S)-Malate + Quinone <=> Oxaloacetate + Hydroquinone (R00361, EC 1.1.5.4). Catalysed by malate dehydrogenase (quinone): U063_0429.
- Glycolate <=> Glyoxylate. Glycolate + Oxygen <=> Glyoxylate + Hydrogen peroxide (R00475, EC 1.1.3.15). Catalysed by glycolate dehydrogenase FAD-linked subunit: U063_0816.
- Glycolate <=> Glyoxylate. Glycolate + Acceptor <=> Glyoxylate + Reduced acceptor (R00476, EC 1.1.99.14). Catalysed by glycolate dehydrogenase FAD-linked subunit: U063_0816.
- L-Glutamate <=> L-Glutamyl-tRNA(Glu). tRNA(Glu) + L-Glutamate + ATP <=> L-Glutamyl-tRNA(Glu) + Diphosphate + AMP (R05578, EC 6.1.1.17). Catalysed by glutamyl-tRNA synthetase: U063_0947, U063_1196.
- L-Glutamyl-tRNA(Glu) <=> (S)-4-Amino-5-oxopentanoate. L-Glutamyl-tRNA(Glu) + NADPH + H+ <=> (S)-4-Amino-5-oxopentanoate + tRNA(Glu) + NADP+ (R04109, EC 1.2.1.70). Catalysed by glutamyl-tRNA reductase: U063_0581.
- (S)-4-Amino-5-oxopentanoate <=> 5-Aminolevulinate. 5-Aminolevulinate <=> (S)-4-Amino-5-oxopentanoate (R02272, EC 5.4.3.8). Catalysed by glutamate-1-semialdehyde 2,1-aminomutase: U063_0646.
- 5-Aminolevulinate <=> Porphobilinogen. 2 5-Aminolevulinate <=> Porphobilinogen + 2 H2O (R00036, EC 4.2.1.24). Catalysed by porphobilinogen synthase: U063_0502.
- Porphobilinogen <=> Hydroxymethylbilane. 4 Porphobilinogen + H2O <=> Hydroxymethylbilane + 4 Ammonia (R00084, EC 2.5.1.61). Catalysed by hydroxymethylbilane synthase: U063_0579.
- Hydroxymethylbilane <=> Uroporphyrinogen III. Hydroxymethylbilane <=> Uroporphyrinogen III + H2O (R03165, EC 4.2.1.75). Catalysed by uroporphyrinogen-III synthase: U063_0123.
- 3-Phospho-D-glycerate <=> 3-Phosphonooxypyruvate. 3-Phospho-D-glycerate + NAD+ <=> 3-Phosphonooxypyruvate + NADH + H+ (R01513, EC 1.1.1.95). Catalysed by D-3-phosphoglycerate dehydrogenase / 2-oxoglutarate reductase: U063_1369.
- D-Ribose 5-phosphate <=> 5-Phospho-alpha-D-ribose 1-diphosphate. ATP + D-Ribose 5-phosphate <=> AMP + 5-Phospho-alpha-D-ribose 1-diphosphate (R01049, EC 2.7.6.1). Catalysed by ribose-phosphate pyrophosphokinase: U063_1046.
- L-Serine <=> O-Acetyl-L-serine. L-Serine + Acetyl-CoA <=> O-Acetyl-L-serine + CoA (R00586, EC 2.3.1.30). Catalysed by serine O-acetyltransferase: U063_0136.
- Hydrogen sulfide + O-Acetyl-L-serine <=> Acetate + L-Cysteine. O-Acetyl-L-serine + Hydrogen sulfide <=> L-Cysteine + Acetate (R00897, EC 2.5.1.47). Catalysed by cysteine synthase: U063_0450.
- L-Serine <=> 5,10-Methylenetetrahydromethanopterin. L-Serine + 5,6,7,8-Tetrahydromethanopterin <=> 5,10-Methylenetetrahydromethanopterin + Glycine + H2O (R09099, EC 2.1.2.1). Catalysed by glycine hydroxymethyltransferase: U063_0525.
- 2-Phospho-D-glycerate <=> 3-Phospho-D-glycerate (R01518, EC 5.4.2.12). Catalysed by 2,3-bisphosphoglycerate-independent phosphoglycerate mutase: U063_0699.
- alpha-D-Glucose 6-phosphate <=> beta-D-Fructose 6-phosphate (R02740, EC 5.3.1.9). Catalysed by glucose-6-phosphate isomerase: U063_0185.
- 4-Hydroxybenzoate <=> Phenol. 4-Hydroxybenzoate <=> Phenol + CO2 (R01238, EC 4.1.1.61). Catalysed by flavin prenyltransferase: U063_1498.
- L-Aspartate 4-semialdehyde <=> (2S,4S)-4-Hydroxy-2,3,4,5-tetrahydrodipicolinate. L-Aspartate 4-semialdehyde + Pyruvate <=> (2S,4S)-4-Hydroxy-2,3,4,5-tetrahydrodipicolinate + H2O (R10147, EC 4.3.3.7). Catalysed by 4-hydroxy-tetrahydrodipicolinate synthase: U063_1218.
- Urea <=> HCO3- + Ammonia. Urea + 2 H2O <=> HCO3- + 2 Ammonia (R13420, EC 3.5.1.5). Catalysed by urease subunit alpha: U063_0415; urease subunit gamma/beta: U063_0416.
- Ammonia <=> L-Glutamine. ATP + L-Glutamate + Ammonia <=> ADP + Orthophosphate + L-Glutamine (R00253, EC 6.3.1.2). Catalysed by glutamine synthetase: U063_0820.
- Acrylic acid <=> Acrylamide. Acrylic acid + Ammonia <=> Acrylamide + H2O (R05551, EC 3.5.1.4). Catalysed by amidase: U063_0634.
- D-Glucose 1-phosphate <=> UDP-glucose. UTP + D-Glucose 1-phosphate <=> Diphosphate + UDP-glucose (R00289, EC 2.7.7.9). Catalysed by UTP--glucose-1-phosphate uridylyltransferase: U063_0950.
- O-Phospho-L-serine <=> L-Serine. O-Phospho-L-serine + H2O <=> L-Serine + Orthophosphate (R00582, EC 3.1.3.3). Catalysed by phosphoserine phosphatase: U063_0956.
- Ethanol <=> Acetaldehyde. Ethanol + NADP+ <=> Acetaldehyde + NADPH + H+ (R00746, EC 1.1.1.2). Catalysed by alcohol dehydrogenase (NADP+): U063_1420.
- D-Fructose 1-phosphate <=> Glycerone phosphate. D-Fructose 1-phosphate <=> Glycerone phosphate + D-Glyceraldehyde (R02568, EC 4.1.2.13). Catalysed by fructose-bisphosphate aldolase, class II: U063_0514.
- beta-D-Glucose <=> beta-D-Glucose 6-phosphate. ATP + beta-D-Glucose <=> ADP + beta-D-Glucose 6-phosphate (R01600, EC 2.7.1.2). Catalysed by glucokinase: U063_1419.
- alpha-D-Glucose <=> alpha-D-Glucose 6-phosphate. ATP + alpha-D-Glucose <=> ADP + alpha-D-Glucose 6-phosphate (R01786, EC 2.7.1.2). Catalysed by glucokinase: U063_1419.
- D-Glucose 1-phosphate <=> alpha-D-Glucose 6-phosphate (R00959, EC 5.4.2.2). Catalysed by phosphomannomutase / phosphoglucomutase: U063_0331.
- L-Homoserine <=> O-Phospho-L-homoserine. ATP + L-Homoserine <=> ADP + O-Phospho-L-homoserine (R01771, EC 2.7.1.39). Catalysed by homoserine kinase: U063_1254.
- O-Phospho-L-homoserine <=> L-Threonine. O-Phospho-L-homoserine + H2O <=> L-Threonine + Orthophosphate (R01466, EC 4.2.3.1). Catalysed by threonine synthase: U063_0441.
- L-Homoserine <=> L-Aspartate 4-semialdehyde. L-Homoserine + NAD+ <=> L-Aspartate 4-semialdehyde + NADH + H+ (R01773, EC 1.1.1.3). Catalysed by homoserine dehydrogenase: U063_1126.
- L-Homoserine <=> L-Aspartate 4-semialdehyde. L-Homoserine + NADP+ <=> L-Aspartate 4-semialdehyde + NADPH + H+ (R01775, EC 1.1.1.3). Catalysed by homoserine dehydrogenase: U063_1126.
- Trimethylamine N-oxide <=> Trimethylamine. Trimethylamine + 2 Ferricytochrome c + H2O <=> Trimethylamine N-oxide + 2 Ferrocytochrome c + 2 H+ (R02560, EC 1.7.2.3). Catalysed by trimethylamine-N-oxide reductase (cytochrome c): U063_1359.
- N-Succinyl-LL-2,6-diaminoheptanedioate <=> LL-2,6-Diaminoheptanedioate. N-Succinyl-LL-2,6-diaminoheptanedioate + H2O <=> Succinate + LL-2,6-Diaminoheptanedioate (R02734, EC 3.5.1.18). Catalysed by succinyl-diaminopimelate desuccinylase: U063_0553.
- LL-2,6-Diaminoheptanedioate <=> meso-2,6-Diaminoheptanedioate (R02735, EC 5.1.1.7). Catalysed by diaminopimelate epimerase: U063_0871.
- meso-2,6-Diaminoheptanedioate <=> L-Lysine. meso-2,6-Diaminoheptanedioate <=> L-Lysine + CO2 (R00451, EC 4.1.1.20). Catalysed by diaminopimelate decarboxylase: U063_0630.
- L-Fuculose 1-phosphate <=> (S)-Lactaldehyde + Glycerone phosphate. L-Fuculose 1-phosphate <=> Glycerone phosphate + (S)-Lactaldehyde (R02262, EC 4.1.2.17). Catalysed by L-fuculose-phosphate aldolase: U063_0455.
- D-Allose 6-phosphate <=> D-Allulose 6-phosphate (R09030, EC 5.3.1.6). Catalysed by ribose 5-phosphate isomerase B: U063_0879.
- 2,3,4,5-Tetrahydrodipicolinate <=> (2S,4S)-4-Hydroxy-2,3,4,5-tetrahydrodipicolinate. 2,3,4,5-Tetrahydrodipicolinate + NAD+ + H2O <=> (2S,4S)-4-Hydroxy-2,3,4,5-tetrahydrodipicolinate + NADH + H+ (R04198, EC 1.17.1.8). Catalysed by 4-hydroxy-tetrahydrodipicolinate reductase: U063_0817.
- 2,3,4,5-Tetrahydrodipicolinate <=> (2S,4S)-4-Hydroxy-2,3,4,5-tetrahydrodipicolinate. 2,3,4,5-Tetrahydrodipicolinate + NADP+ + H2O <=> (2S,4S)-4-Hydroxy-2,3,4,5-tetrahydrodipicolinate + NADPH + H+ (R04199, EC 1.17.1.8). Catalysed by 4-hydroxy-tetrahydrodipicolinate reductase: U063_0817.
- 2,3,4,5-Tetrahydrodipicolinate <=> N-Succinyl-2-L-amino-6-oxoheptanedioate. Succinyl-CoA + 2,3,4,5-Tetrahydrodipicolinate + H2O <=> CoA + N-Succinyl-2-L-amino-6-oxoheptanedioate (R04365, EC 2.3.1.117). Catalysed by 2,3,4,5-tetrahydropyridine-2,6-dicarboxylate N-succinyltransferase: U063_0930.
- 2-Phenylacetamide <=> Phenylacetic acid. 2-Phenylacetamide + H2O <=> Phenylacetic acid + Ammonia (R02540, EC 3.5.1.4). Catalysed by amidase: U063_0634.
- Benzamide <=> Benzoate. Benzamide + H2O <=> Benzoate + Ammonia (R05590, EC 3.5.1.4). Catalysed by amidase: U063_0634.
- 2,4-Diamino-6-nitrotoluene <=> 2,4-Diamino-6-hydroxylaminotoluene (R08034, EC 1.2.7.1). Catalysed by pyruvate ferredoxin oxidoreductase alpha subunit: U063_1426; pyruvate ferredoxin oxidoreductase beta subunit: U063_1427; pyruvate ferredoxin oxidoreductase delta subunit: U063_1425; pyruvate ferredoxin oxidoreductase gamma subunit: U063_1424.

Name of this pathway: Microbial metabolism in diverse environments - Helicobacter pylori BM012A
KEGG pathway heb01120
Class: Pathway map

Modules complete in this genome
- Pentose phosphate pathway, non-oxidative phase, fructose-6P => ribose-5P (M00007)
- Entner-Doudoroff pathway, glucose-6P => glyceraldehyde-3P + pyruvate (M00008)
- Phosphate acetyltransferase-acetate kinase pathway, acetyl-CoA => acetate (M00579)

Related pathways
- Glycolysis / Gluconeogenesis; Citrate cycle (TCA cycle); Pentose phosphate pathway; Fructose and mannose metabolism; Purine metabolism; Glycine, serine and threonine metabolism; Lysine biosynthesis; Phenylalanine metabolism; Benzoate degradation; Pyruvate metabolism; Aminobenzoate degradation; Glyoxylate and dicarboxylate metabolism; Styrene degradation; Methane metabolism; Carbon fixation by Calvin cycle; Other carbon fixation pathways; Vitamin B6 metabolism; Nicotinate and nicotinamide metabolism; Nitrogen metabolism; Sulfur metabolism
